One subsystem of 2015_10_15_model (marichards/methanococcus), a genome-scale metabolic model of an organism or community that the file does not name: 5 reactions and 2 genes.

1. (R)-2,3-Dihydroxy-3-methylpentanoate:NADP+ oxidoreductase, EC 1.1.1.86
   NADP + 2,3-Dihydroxy-3-methylvalerate ⇌ H+ + NADPH + (R)-3-Hydroxy-3-methyl-2-oxopentanoate  (cytosol)
   Genes: mmp0654

2. (S)-2-Aceto-2-hydroxybutanoate:NADP+ oxidoreductase (isomerizing), EC 1.1.1.86, 5.4.99.3
   2-Aceto-2-hydroxybutanoate ⇌ (R)-3-Hydroxy-3-methyl-2-oxopentanoate  (cytosol)
   Genes: mmp0654

3. 2,3-Dihydroxy-3-methylbutanoate:NADP+ oxidoreductase (isomerizing), EC 1.1.1.86
   H+ + NADPH + ALCTT ⇌ NADP + 2,3-Dihydroxy-isovalerate  (cytosol)
   Genes: mmp0654

4. (R)-2,3-Dihydroxy-3-methylbutanoate:NADP+ oxidoreductase, EC 1.1.1.86
   NADP + 2,3-Dihydroxy-isovalerate ⇌ H+ + NADPH + 2-Oxo-3-hydroxyisovalerate  (cytosol)
   Genes: mmp0654

5. (R)-Pantoate:NADP+ 2-oxidoreductase, EC 1.1.1.169
   NADP + Pantoate ⇌ H+ + NADPH + 2-Dehydropantoate  (cytosol)
   Genes: mmp0672 or mmp0654

Subsystem: Coenzyme A Biosynthesis; Branched Chain Amino Acid Biosynthesis